SRR9220488.asm1 (Gibbons-Lab/2021_microbiome_course_data): Glyoxylate Metabolism
Organism: an organism or community that the file does not name
6 reactions and 13 genes.
The model file names no subsystems; reactions are grouped by the subsystem or pathway that their identifiers have in BiGG, VMH, KEGG or MetaCyc, so a group may be only a fragment of its pathway.

reaction | equation | compartment | EC | gene rule | PMID
4HGLSD | L 4 Hydroxyglutamate semialdehyde + H2O + NAD+ <=> L erythro 4 Hydroxyglutamate + 2 H+ + NADH | cytosol | 1.2.1.88 | k141_423_2 | -
Dehydroglycine Hydratase | Dehydroglycine + H2O + H+ => Glyoxylate + Ammonium | cytosol | - | none (spontaneous) | -
Glyoxalate carboligase | 2 Glyoxylate + H+ => 2-Hydroxy-3-oxopropanoate + CO2 | cytosol | 4.1.1.47 | k141_406_109 or k141_707_11 | -
Glycolate dehydrogenase (NAD) | Glyoxylate + H+ + NADH => Glycolate + NAD+ | cytosol | 1.1.1.26, 1.1.1.29, 1.1.1.79 | k141_378_135 or k141_633_43 or k141_721_3 or k141_78_17 or (k141_378_286 and k141_378_287) or (k141_378_285 and k141_378_286 and k141_378_287) | -
Glycolate dehydrogenase (NADP) | Glyoxylate + H+ + NADPH => Glycolate + NADP+ | cytosol | 1.1.1.79 | k141_633_43 or k141_78_17 | -
Glycerate kinase | ATP + (R)-Glycerate => 3-Phospho-D-glycerate + ADP + H+ | cytosol | 2.7.1.31 | k141_110_18 or k141_378_136 or k141_707_17 | -